One subsystem of EMBL GEMs Corynebacterium ureicelerivorans IMMIB RIV 2301, a genome-scale metabolic model of Corynebacterium ureicelerivorans IMMIB RIV 2301: 3 reactions and 5 genes.
The model file names no subsystems; reactions are grouped by the subsystem or pathway that their identifiers have in BiGG, VMH, KEGG or MetaCyc, so a group may be only a fragment of its pathway.

1. Murein polymerizing transglycosylase
   2 Undecaprenyl-diphospho-N-acetylmuramoyl-(N-acetylglucosamine)-L-ala-D-glu-meso-2,6-diaminopimeloyl-D-ala-D-ala [cytosol] → 2 H+ [cytosol] + 2 Undecaprenyl diphosphate [cytosol] + Two linked disacharide pentapeptide murein units (uncrosslinked, middle of chain) [periplasm]
   Genes: WP_038609246.1 or WP_084768362.1 or (WP_038609246.1 and WP_038613529.1)

2. Murein crosslinking transpeptidase 1A:(A2pm->D-ala) (periplasm)
   Two linked disacharide pentapeptide murein units (uncrosslinked, middle of chain) → D-Alanine + Two disacharide linked murein units, pentapeptide crosslinked tetrapeptide (A2pm->D-ala) (middle of chain)  (periplasm)
   Genes: WP_038609002.1 or WP_038609246.1

3. Murein D,D-carboxypeptidase (murein5px4p) (periplasm), EC 3.4.16.4
   H2O + Two disacharide linked murein units, pentapeptide crosslinked tetrapeptide (A2pm->D-ala) (middle of chain) → D-Alanine + Two disacharide linked murein units, tetrapeptide corsslinked tetrapeptide (A2pm->D-ala) (middle of chain)  (periplasm)
   Genes: WP_038613034.1

Subsystem: Murein Biosynthesis